Pathway: Carotenoid biosynthesis - Cupriavidus sp. P-10
KEGG pathway cupp00906
Organism: Cupriavidus sp. P-10 (Prokaryotes > Bacteria > Betaproteobacteria > Cupriavidus)
The steps and any description are KEGG's general ones. This genome's genes are matched to them by orthology.
Only part of this genome's gene assignments is listed here.
Class: Metabolism > Metabolism of terpenoids and polyketides

## Reactions
- Geranylgeranyl diphosphate => Prephytoene diphosphate. 2 Geranylgeranyl diphosphate <=> Diphosphate + Prephytoene diphosphate (R02065, EC 2.5.1.32). Catalysed by 15-cis-phytoene synthase: hpnD (CTP10_R12780).
- Prephytoene diphosphate => 15-cis-Phytoene. Prephytoene diphosphate <=> Diphosphate + 15-cis-Phytoene (R04218, EC 2.5.1.32). Catalysed by 15-cis-phytoene synthase: hpnD.
- Prephytoene diphosphate => 15-cis-Phytoene. Prephytoene diphosphate <=> all-trans-Phytoene + Diphosphate (R07270, EC 2.5.1.32). Catalysed by 15-cis-phytoene synthase: hpnD.
